D-Alanine metabolism in Streptococcus dysgalactiae subsp. equisimilis (strain GGS_124)
Subsystem of Path2Models BMID000000141671, a genome-scale metabolic model of Streptococcus dysgalactiae subsp. equisimilis (strain GGS_124). It holds 3 reactions and 4 genes.
The model assigns no subsystems; reactions are grouped by the KEGG pathway of their KEGG reaction, so a group may be only a fragment of its pathway. Arrows are two-way because the pipeline did not curate directions.

- H(+) + D-alanyl-D-alanine + ADP + phosphate <-> 2 D-alanine zwitterion + ATP in the intracellular. D-alanine:D-alanine ligase (ADP-forming) (EC 6.3.2.4), encoded by SDEG_1463. KEGG R01150.
- D-alanine zwitterion <-> L-alanine zwitterion in the intracellular. alanine racemase (EC 5.1.1.1), encoded by SDEG_1866. KEGG R00401.
- H(+) + diphosphate(3-) + AMP + O-D-alanyl-poly(ribitol phosphate) <-> D-alanine zwitterion + poly(ribitol phosphate) + ATP in the intracellular. D-Alanine:poly(ribitol phosphate) ligase (AMP-forming) (EC 6.1.1.13), encoded by SDEG_1307 or SDEG_1309. KEGG R02718.

Genes: SDEG_1463, SDEG_1866, SDEG_1307, SDEG_1309